Pentose phosphate pathway in Levilactobacillus brevis AG48
Subsystem of Lactobacillus brevis AG48 (Tjmoutinho/Lactobacillus), a genome-scale metabolic model of Levilactobacillus brevis AG48. It holds 16 reactions and 24 genes.
The model file names no subsystems; reactions are grouped by the subsystem or pathway that their identifiers have in BiGG, VMH, KEGG or MetaCyc, so a group may be only a fragment of its pathway.

reaction | equation | compartment | EC | gene rule | PMID
rxn00772_c: ATP:D-ribose 5-phosphotransferase | ATP + D-Ribose <=> ADP + H+ + ribose-5-phosphate | cytosol | 2.7.1.15 | 1384064_._3_._peg_._1300 or 1384064_._3_._peg_._2086 | -
rxn00770_c: ATP:D-ribose-5-phosphate diphosphotransferase | ATP + ribose-5-phosphate <=> AMP + H+ + PRPP | cytosol | 2.7.6.1 | 1384064_._3_._peg_._2077 or 1384064_._3_._peg_._763 | -
rxn01200_c: Sedoheptulose-7-phosphate:D-glyceraldehyde-3-phosphate glycolaldehyde transferase | Glyceraldehyde3-phosphate + Sedoheptulose7-phosphate <=> ribose-5-phosphate + D-Xylulose5-phosphate | cytosol | 2.2.1.1 | 1384064_._3_._peg_._2087 | -
rxn00778_c: D-Ribose 1,5-phosphomutase | Ribose 1-phosphate <=> ribose-5-phosphate | cytosol | 5.4.2.2, 5.4.2.7 | (1384064_._3_._peg_._1470 or 1384064_._3_._peg_._1934) or (1384064_._3_._peg_._1613 or 1384064_._3_._peg_._1992) | -
rxn01116_c: D-Ribulose-5-phosphate 3-epimerase | D-Ribulose5-phosphate <=> D-Xylulose5-phosphate | cytosol | 5.1.3.1 | 1384064_._3_._peg_._263 or (1384064_._3_._peg_._2269 or 1384064_._3_._peg_._2311) | -
rxn01187_c: D-Xylulose 5-phosphate D-glyceraldehyde-3-phosphate-lyase (adding phosphate; acetyl-phosphate-forming) | Phosphate + D-Xylulose5-phosphate => H2O + Glyceraldehyde3-phosphate + Acetylphosphate | cytosol | 4.1.2.22, 4.1.2.9 | 1384064_._3_._peg_._759 | -
rxn03884_c: 2-dehydro-3-deoxy-D-gluconate-6-phosphate D-glyceraldehyde-3-phosphate-lyase | 2-Keto-3-deoxy-6-phosphogluconate <=> Pyruvate + Glyceraldehyde3-phosphate | cytosol | 4.1.2.-, 4.1.2.14 | 1384064_._3_._peg_._908 and 1384064_._3_._peg_._908 | -
rxn01333_c: sedoheptulose-7-phosphate:D-glyceraldehyde-3-phosphate glyceronetransferase | Glyceraldehyde3-phosphate + Sedoheptulose7-phosphate <=> D-fructose-6-phosphate + D-Erythrose4-phosphate | cytosol | 2.2.1.2 | 1384064_._3_._peg_._59 | -
rxn00784_c: 2-deoxy-D-ribose-5-phosphate acetaldehyde-lyase (D-glyceraldehyde-3-phosphate-forming) | deoxyribose-5-phosphate <=> Acetaldehyde + Glyceraldehyde3-phosphate | cytosol | 4.1.2.4 | 1384064_._3_._peg_._1933 | -
rxn01123_c: ATP:2-dehydro-3-deoxy-D-gluconate 6-phosphotransferase | ATP + 2-keto-3-deoxygluconate <=> ADP + H+ + 2-Keto-3-deoxy-6-phosphogluconate | cytosol | 2.7.1.178, 2.7.1.45 | 1384064_._3_._peg_._1445 or 1384064_._3_._peg_._1604 | -
rxn01986_c: 2-Deoxy-D-ribose 1-phosphate 1,5-phosphomutase | deoxyribose-1-phosphate <=> deoxyribose-5-phosphate | cytosol | 5.4.2.7 | 1384064_._3_._peg_._1470 or 1384064_._3_._peg_._1934 | -
rxn01987_c: Deoxyribokinase | ADP + H+ + deoxyribose-5-phosphate <=> ATP + Thyminose | cytosol | 2.7.1.15 | 1384064_._3_._peg_._1300 or 1384064_._3_._peg_._2086 | -
rxn01275_c: ATP:D-Gluconate 6-phosphotransferase | ATP + GLCN <=> ADP + H+ + 6-Phospho-D-gluconate | cytosol | 2.7.1.12 | (1384064_._3_._peg_._1095 or 1384064_._3_._peg_._1943) or (1384064_._3_._peg_._1095 or 1384064_._3_._peg_._1943) | -
rxn01115_c: 6-Phospho-D-gluconate:NADP+ 2-oxidoreductase (decarboxylating) | NADP + 6-Phospho-D-gluconate => NADPH + CO2 + D-Ribulose5-phosphate | cytosol | 1.1.1.351, 1.1.1.44 | 1384064_._3_._peg_._1094 or 1384064_._3_._peg_._1144 | -
rxn01975_c: beta-D-Glucose-6-phosphate:NADP+ 1-oxoreductase | NADP + beta-D-Glucose 6-phosphate <=> NADPH + H+ + 6-phospho-D-glucono-1-5-lactone | cytosol | 1.1.1.49 | 1384064_._3_._peg_._1141 | -
rxn01476_c: 6-Phospho-D-glucono-1,5-lactone lactonohydrolase | H2O + 6-phospho-D-glucono-1-5-lactone => H+ + 6-Phospho-D-gluconate | cytosol | 3.1.1.31 | 1384064_._3_._peg_._1657 | -